Shikimate Pathway in an organism or community that the file does not name
Subsystem of Model Exported from COBRA Toolbox (emilpaulitz/PCM), a genome-scale metabolic model of an organism or community that the file does not name. It holds 16 reactions and 8 genes.

1. 5-O-(1-Carboxyvinyl)-3-phosphoshikimate phosphate-lyase (chorismate-forming) (R01714), EC 4.2.3.5
   5-Enolpyruvyl-shikimate-3-phosphate + 12.5904 prot_G00010 -> Orthophosphate + Chorismate  (chloroplast)
   Genes: ATAre_2_1G44510

2. Phosphoenolpyruvate:D-erythrose-4-phosphate C-(1-carboxyvinyl)transferase (phosphate hydrolysing, 2-carboxy-2-oxoethyl-forming) (R01826_EXP_1), EC 2.5.1.54
   H2O, water + Phosphoenolpyruvate + Erythrose 4-phosphate + 0.1111 prot_G00087 -> Orthophosphate + 3-Deoxy-D-arabino-heptulosonate-7-phosphate  (chloroplast)
   Genes: ATAre_2_1G30620

3. Phosphoenolpyruvate:D-erythrose-4-phosphate C-(1-carboxyvinyl)transferase (phosphate hydrolysing, 2-carboxy-2-oxoethyl-forming) (reversible) (R01826_REV_EXP_1), EC 2.5.1.54
   Orthophosphate + 3-Deoxy-D-arabino-heptulosonate-7-phosphate + 0.1111 prot_G00087 -> H2O, water + Phosphoenolpyruvate + Erythrose 4-phosphate  (chloroplast)
   Genes: ATAre_2_1G30620

4. Phosphoenolpyruvate:D-erythrose-4-phosphate C-(1-carboxyvinyl)transferase (phosphate hydrolysing, 2-carboxy-2-oxoethyl-forming) (R01826_EXP_2), EC 2.5.1.54
   H2O, water + Phosphoenolpyruvate + Erythrose 4-phosphate + 0.106965 prot_G01055 -> Orthophosphate + 3-Deoxy-D-arabino-heptulosonate-7-phosphate  (chloroplast)
   Genes: ATAre_2_4G40350

5. Phosphoenolpyruvate:D-erythrose-4-phosphate C-(1-carboxyvinyl)transferase (phosphate hydrolysing, 2-carboxy-2-oxoethyl-forming) (reversible) (R01826_REV_EXP_2), EC 2.5.1.54
   Orthophosphate + 3-Deoxy-D-arabino-heptulosonate-7-phosphate + 0.106965 prot_G01055 -> H2O, water + Phosphoenolpyruvate + Erythrose 4-phosphate  (chloroplast)
   Genes: ATAre_2_4G40350

6. Phosphoenolpyruvate:D-erythrose-4-phosphate C-(1-carboxyvinyl)transferase (phosphate hydrolysing, 2-carboxy-2-oxoethyl-forming) (R01826_EXP_3), EC 2.5.1.54
   H2O, water + Phosphoenolpyruvate + Erythrose 4-phosphate + 0.110316 prot_G01142 -> Orthophosphate + 3-Deoxy-D-arabino-heptulosonate-7-phosphate  (chloroplast)
   Genes: ATAre_2_4G46790

7. Phosphoenolpyruvate:D-erythrose-4-phosphate C-(1-carboxyvinyl)transferase (phosphate hydrolysing, 2-carboxy-2-oxoethyl-forming) (reversible) (R01826_REV_EXP_3), EC 2.5.1.54
   Orthophosphate + 3-Deoxy-D-arabino-heptulosonate-7-phosphate + 0.110316 prot_G01142 -> H2O, water + Phosphoenolpyruvate + Erythrose 4-phosphate  (chloroplast)
   Genes: ATAre_2_4G46790

8. 3-dehydroquinate hydro-lyase (reversible) (R03084_REV), EC 4.2.1.10
   H2O, water + 3-Dehydroshikimate + 0.0492312 prot_G00758 -> 3-Dehydroquinate  (chloroplast)
   Genes: ATAre_2_3G15510

9. 3-dehydroquinate hydro-lyase (R03084), EC 4.2.1.10
   3-Dehydroquinate + 0.0492312 prot_G00758 -> H2O, water + 3-Dehydroshikimate  (chloroplast)
   Genes: ATAre_2_3G15510

10. shikimate:NADP+ 3-oxidoreductase (R02413), EC 1.1.1.25, 1.1.1.282
   NADPH + H+, proton + 3-Dehydroshikimate + 0.046388 prot_G00758 -> NADP+ + Shikimate  (chloroplast)
   Genes: ATAre_2_3G15510

11. SA kinase (SAK_h), EC 2.7.1.71
   Adenosine 5-triphosphate + Shikimate + 0.448082 prot_standard -> Adenosine 5-diphosphate + H+, proton + Shikimate 3-phosphate  (chloroplast)

12. phosphoenolpyruvate:3-phosphoshikimate 5-O-(1-carboxyvinyl)-transferase (R03460_EXP_1), EC 2.5.1.19
   Phosphoenolpyruvate + Shikimate 3-phosphate + 0.128825 prot_G00391 -> Orthophosphate + 5-Enolpyruvyl-shikimate-3-phosphate  (chloroplast)
   Genes: ATAre_2_1G44520

13. phosphoenolpyruvate:3-phosphoshikimate 5-O-(1-carboxyvinyl)-transferase (reversible) (R03460_REV_EXP_1), EC 2.5.1.19
   Orthophosphate + 5-Enolpyruvyl-shikimate-3-phosphate + 0.128825 prot_G00391 -> Phosphoenolpyruvate + Shikimate 3-phosphate  (chloroplast)
   Genes: ATAre_2_1G44520

14. phosphoenolpyruvate:3-phosphoshikimate 5-O-(1-carboxyvinyl)-transferase (R03460_EXP_2), EC 2.5.1.19
   Phosphoenolpyruvate + Shikimate 3-phosphate + 0.128772 prot_G00566 -> Orthophosphate + 5-Enolpyruvyl-shikimate-3-phosphate  (chloroplast)
   Genes: ATAre_2_2G44100

15. phosphoenolpyruvate:3-phosphoshikimate 5-O-(1-carboxyvinyl)-transferase (reversible) (R03460_REV_EXP_2), EC 2.5.1.19
   Orthophosphate + 5-Enolpyruvyl-shikimate-3-phosphate + 0.128772 prot_G00566 -> Phosphoenolpyruvate + Shikimate 3-phosphate  (chloroplast)
   Genes: ATAre_2_2G44100

16. 2-Dehydro-3-deoxy-D-arabino-heptonate 7-phosphate phosphate-lyase (cyclyzing) (R03083), EC 4.2.3.4
   3-Deoxy-D-arabino-heptulosonate-7-phosphate + 0.000445233 prot_G01249 -> Orthophosphate + 3-Dehydroquinate  (chloroplast)
   Genes: ATAre_2_5G64270